UDP-N-acetyl-D-glucosamine biosynthesis I in an organism or community that the file does not name
Subsystem of GCA_002925905.1 (dienerlab/2026_strain_course), a genome-scale metabolic model of an organism or community that the file does not name. It holds 9 reactions and 4 genes.

- D-glucose-6-phosphate ⇌ D-fructose-6-phosphate in the cytosol. D-glucose-6-phosphate aldose-ketose-isomerase (EC 5.3.1.9), encoded by PRDB01000001_1_521.
- L-Glutamine + D-fructose-6-phosphate ⇌ L-Glutamate + D-Glucosamine phosphate in the cytosol. L-glutamine:D-fructose-6-phosphate isomerase (deaminating) (EC 2.6.1.16), encoded by PRDB01000001_1_237.
- L-Glutamine + 6-O-phosphonato-beta-D-fructofuranose ⇌ L-Glutamate + D-Glucosamine phosphate in the cytosol. L-glutamine:D-fructose-6-phosphate isomerase (deaminating) (EC 2.6.1.16), encoded by PRDB01000001_1_237.
- D-Glucosamine1-phosphate ⇌ D-Glucosamine phosphate in the cytosol. D-Glucosamine 1-phosphate 1,6-phosphomutase (EC 5.4.2.10), encoded by PRDB01000004_1_224.
- beta-D-Glucose 6-phosphate ⇌ D-fructose-6-phosphate in the cytosol. beta-D-Glucose 6-phosphate ketol-isomerase (EC 5.3.1.9), encoded by PRDB01000001_1_521.
- D-glucose-6-phosphate ⇌ beta-D-Glucose 6-phosphate in the cytosol. alpha-D-Glucose 6-phosphate ketol-isomerase (EC 5.3.1.9), encoded by PRDB01000001_1_521.
- Acetyl-CoA + D-Glucosamine1-phosphate → H+ + CoA + N-Acetyl-D-glucosamine1-phosphate in the cytosol. Acetyl-CoA:D-glucosamine-1-phosphate N-acetyltransferase (EC 2.3.1.157), encoded by PRDB01000001_1_238.
- UTP + N-Acetyl-D-glucosamine1-phosphate ⇌ PPi + UDP-N-acetylglucosamine in the cytosol. UTP:N-acetyl-alpha-D-glucosamine-1-phosphate uridylyltransferase (EC 2.7.7.23), encoded by PRDB01000001_1_238.
- 6-O-phosphonato-alpha-D-glucopyranose ⇌ 6-O-phosphonato-beta-D-fructofuranose in the cytosol. alpha-D-Glucose 6-phosphate ketol-isomerase (EC 5.3.1.9), encoded by PRDB01000001_1_521.

Genes: PRDB01000001_1_238, PRDB01000001_1_237, PRDB01000001_1_521, PRDB01000004_1_224